Gut microbiome atlas model msp_1788: Fatty acid biosynthesis
Organism: Lachnoanaerobaculum saburreum 2 (metagenomic species pangenome msp_1788)
40 reactions.
The model file names no subsystems; reactions are grouped by the subsystem or pathway that their identifiers have in BiGG, VMH, KEGG or MetaCyc, so a group may be only a fragment of its pathway.

- ATP + Acetyl-CoA + H2CO3 <=> ADP + Phosphate + H+ + Malonyl-CoA in the cytosol. Acetyl-CoA:carbon-dioxide ligase (ADP-forming) (EC 6.4.1.2), no gene assigned.
- Malonyl-CoA + ACP <=> CoA + Malonyl-acyl-carrierprotein- in the cytosol. malonyl-ACP:[acyl-carrier-protein] transferase (EC 2.3.1.0, 2.3.1.39, 2.3.1.85, 2.3.1.86), no gene assigned.
- H+ + Octanoyl-ACP + Malonyl-acyl-carrierprotein- => CO2 + 3-oxodecanoyl-acp + ACP in the cytosol. Octanoyl-[acyl-carrier protein]:malonyl-[acyl-carrier-protein] (EC 2.3.1.41, 2.3.1.85, 2.3.1.86, 2.3.1.179, 2.3.1.180), no gene assigned.
- NADPH + H+ + 3-oxodecanoyl-acp => NADP + (R)-3-Hydroxydecanoyl-[acyl-carrier protein] in the cytosol. (3R)-3-Hydroxydecanoyl-[acyl-carrier-protein]:NADP+ oxidoreductase (EC 1.1.1.100, 2.3.1.85, 2.3.1.86), no gene assigned.
- (R)-3-Hydroxydecanoyl-[acyl-carrier protein] <=> H2O + (2E)-Decenoyl-[acp] in the cytosol. (3R)-3-Hydroxybutanoyl-[acyl-carrier-protein] hydro-lyase (EC 2.3.1.85, 2.3.1.86, 4.2.1.58, 4.2.1.60, 4.2.1.61), no gene assigned.
- NADH + H+ + (2E)-Decenoyl-[acp] => NAD + Decanoyl-ACP in the cytosol. Decanoyl-[acyl-carrier protein]:malonyl-CoA (EC 1.3.1.9, 2.3.1.86), no gene assigned.
- H+ + Decanoyl-ACP + Malonyl-acyl-carrierprotein- => CO2 + 3-oxododecanoyl-acp + ACP in the cytosol. Decanoyl-[acyl-carrier protein]:malonyl-[acyl-carrier-protein] (EC 2.3.1.41, 2.3.1.85, 2.3.1.86, 2.3.1.179, 2.3.1.180), no gene assigned.
- NADPH + H+ + 3-oxododecanoyl-acp => NADP + D-3-Hydroxydodecanoyl-[acp] in the cytosol. (3R)-3-Hydroxydodecanoyl-[acyl-carrier-protein]:NADP+ oxidoreductase (EC 1.1.1.100, 2.3.1.85, 2.3.1.86), no gene assigned.
- D-3-Hydroxydodecanoyl-[acp] <=> H2O + (2E)-Dodecenoyl-[acp] in the cytosol. (3R)-3-Hydroxybutanoyl-[acyl-carrier-protein] hydro-lyase (EC 2.3.1.85, 2.3.1.86, 4.2.1.58, 4.2.1.60, 4.2.1.61), no gene assigned.
- NADH + H+ + (2E)-Dodecenoyl-[acp] => NAD + Dodecanoyl-ACP in the cytosol. Dodecanoyl-[acyl-carrier protein]:malonyl-CoA (EC 1.3.1.9, 2.3.1.86), no gene assigned.
- H+ + Dodecanoyl-ACP + Malonyl-acyl-carrierprotein- => CO2 + 3-oxotetradecanoyl-acp + ACP in the cytosol. dodecanoyl-[acyl-carrier-protein]:malonyl-[acyl-carrier-protein] (EC 2.3.1.41, 2.3.1.85, 2.3.1.86, 2.3.1.179, 2.3.1.180), no gene assigned.
- NADPH + H+ + 3-oxotetradecanoyl-acp => NADP + HMA in the cytosol. (3R)-3-Hydroxytetradecanoyl-[acyl-carrier-protein]:NADP+ (EC 1.1.1.100, 2.3.1.85, 2.3.1.86), no gene assigned.
- HMA <=> H2O + (2E)-Tetradecenoyl-[acp] in the cytosol. (3R)-3-Hydroxypalmitoyl-[acyl-carrier-protein] hydro-lyase (EC 2.3.1.85, 2.3.1.86, 4.2.1.61), no gene assigned.
- NADH + H+ + (2E)-Tetradecenoyl-[acp] => NAD + Myristoyl-ACP in the cytosol. Tetradecanoyl-[acyl-carrier protein]:malonyl-CoA (EC 1.3.1.9, 2.3.1.86), no gene assigned.
- H+ + Myristoyl-ACP + Malonyl-acyl-carrierprotein- => CO2 + 3-oxohexadecanoyl-acp + ACP in the cytosol. Tetradecanoyl-[acyl-carrier protein]:malonyl-[acyl-carrier-protein] (EC 2.3.1.41, 2.3.1.85, 2.3.1.86, 2.3.1.179, 2.3.1.180), no gene assigned.
- NADPH + H+ + 3-oxohexadecanoyl-acp => NADP + R-3-hydroxypalmitoyl-acyl-carrierprotein- in the cytosol. (3R)-3-Hydroxypalmitoyl-[acyl-carrier-protein]:NADP+ oxidoreductase (EC 1.1.1.100, 2.3.1.85, 2.3.1.86), no gene assigned.
- R-3-hydroxypalmitoyl-acyl-carrierprotein- <=> H2O + (2E)-Hexadecenoyl-[acp] in the cytosol. (3R)-3-Hydroxypalmitoyl-[acyl-carrier-protein] hydro-lyase (EC 2.3.1.85, 2.3.1.86, 4.2.1.61), no gene assigned.
- NADH + H+ + (2E)-Hexadecenoyl-[acp] => NAD + hexadecanoyl-acp in the cytosol. Hexadecanoyl-[acyl-carrier protein]:malonyl-CoA (EC 1.3.1.9, 2.3.1.86), no gene assigned.
- NADPH + H+ + (2E)-Hexadecenoyl-[acp] => NADP + hexadecanoyl-acp in the cytosol. Hexadecanoyl-[acyl-carrier protein:malonyl-CoA (EC 1.3.1.10, 2.3.1.85), no gene assigned.
- NADPH + H+ + (2E)-Tetradecenoyl-[acp] => NADP + Myristoyl-ACP in the cytosol. Tetradecanoyl-[acyl-carrier protein]:malonyl-CoA (EC 1.3.1.10, 2.3.1.85), no gene assigned.
- NADPH + H+ + (2E)-Dodecenoyl-[acp] => NADP + Dodecanoyl-ACP in the cytosol. Dodecanoyl-[acyl-carrier protein]: malonyl-CoA (EC 1.3.1.10, 2.3.1.85), no gene assigned.
- NADPH + H+ + (2E)-Decenoyl-[acp] => NADP + Decanoyl-ACP in the cytosol. Decanoyl-[acyl-carrier protein]:malonyl-CoA (EC 1.3.1.10, 2.3.1.85), no gene assigned.
- H+ + Butyryl-ACP + Malonyl-acyl-carrierprotein- => CO2 + 3-Oxohexanoyl-[acp] + ACP in the cytosol. butyryl-[acyl-carrier protein]:malonyl-[acyl-carrier-protein] (EC 2.3.1.41, 2.3.1.85, 2.3.1.86, 2.3.1.179, 2.3.1.180), no gene assigned.
- NADPH + H+ + 3-Oxohexanoyl-[acp] => NADP + D-3-Hydroxyhexanoyl-[acp] in the cytosol. (3R)-3-Hydroxyhexanoyl-[acyl-carrier-protein]:NADP+ oxidoreductase (EC 1.1.1.100, 2.3.1.85, 2.3.1.86), no gene assigned.
- D-3-Hydroxyhexanoyl-[acp] <=> H2O + (2E)-Hexenoyl-[acp] in the cytosol. (3R)-3-Hydroxybutanoyl-[acyl-carrier-protein] hydro-lyase (EC 2.3.1.85, 2.3.1.86, 4.2.1.58), no gene assigned.
- NADH + H+ + (2E)-Hexenoyl-[acp] => NAD + Hexanoyl-ACP in the cytosol. Hexanoyl-[acyl-carrier protein]:malonyl-CoA (EC 1.3.1.9, 2.3.1.86), no gene assigned.
- H+ + Hexanoyl-ACP + Malonyl-acyl-carrierprotein- => CO2 + 3-oxooctanoyl-acp + ACP in the cytosol. hexanoyl-[acyl-carrier protein]:malonyl-[acyl-carrier-protein] (EC 2.3.1.41, 2.3.1.85, 2.3.1.86, 2.3.1.179, 2.3.1.180), no gene assigned.
- NADPH + H+ + 3-oxooctanoyl-acp => NADP + (R)-3-Hydroxyoctanoyl-[acyl-carrier protein] in the cytosol. (3R)-3-Hydroxyoctanoyl-[acyl-carrier-protein]:NADP+ oxidoreductase (EC 1.1.1.100, 2.3.1.85, 2.3.1.86), no gene assigned.
- (R)-3-Hydroxyoctanoyl-[acyl-carrier protein] <=> H2O + (2E)-Octenoyl-[acp] in the cytosol. (3R)-3-Hydroxybutanoyl-[acyl-carrier-protein] hydro-lyase (EC 2.3.1.85, 2.3.1.86, 4.2.1.58, 4.2.1.59, 4.2.1.61), no gene assigned.
- NADH + H+ + (2E)-Octenoyl-[acp] => NAD + Octanoyl-ACP in the cytosol. Octanoyl-[acyl-carrier protein]:malonyl-CoA (EC 1.3.1.9, 2.3.1.86), no gene assigned.
- NADPH + H+ + (2E)-Octenoyl-[acp] => NADP + Octanoyl-ACP in the cytosol. Octanoyl-[acyl-carrier protein]:malonyl-CoA (EC 1.3.1.10, 2.3.1.85), no gene assigned.
- NADPH + H+ + (2E)-Hexenoyl-[acp] => NADP + Hexanoyl-ACP in the cytosol. Hexanoyl-[acyl-carrier protein]:oxoacyl- and enoyl-reducing and (EC 1.3.1.10, 2.3.1.85), no gene assigned.
- H+ + Malonyl-acyl-carrierprotein- + Acetyl-ACP => CO2 + Acetoacetyl-ACP + ACP in the cytosol. Acyl-[acyl-carrier-protein]:malonyl-[acyl-carrier-protein] (EC 2.3.1.41, 2.3.1.85, 2.3.1.86, 2.3.1.179, 2.3.1.180), no gene assigned.
- NADP + (R)-3-Hydroxybutanoyl-[acyl-carrier protein] <=> NADPH + H+ + Acetoacetyl-ACP in the cytosol. (3R)-3-Hydroxybutanoyl-[acyl-carrier protein]:NADP+ oxidoreductase (EC 1.1.1.100, 2.3.1.85, 2.3.1.86), no gene assigned.
- (R)-3-Hydroxybutanoyl-[acyl-carrier protein] <=> H2O + But-2-enoyl-[acyl-carrier protein] in the cytosol. (3R)-3-Hydroxybutanoyl-[acyl-carrier-protein] hydro-lyase (EC 4.2.1.58), no gene assigned.
- NADH + H+ + But-2-enoyl-[acyl-carrier protein] => NAD + Butyryl-ACP in the cytosol. Butyryl-[acyl-carrier protein]:malonyl-CoA (EC 1.3.1.9, 2.3.1.86), no gene assigned.
- NADPH + H+ + But-2-enoyl-[acyl-carrier protein] => NADP + Butyryl-ACP in the cytosol. Butyryl-[acyl-carrier protein]:malonyl-CoA (EC 1.3.1.10), no gene assigned.
- NADPH + H+ + 3-Oxostearoyl-[acp] => NADP + 3-Hydroxystearoyl-[acp] in the cytosol. 3oxoacyl-acp reductase (c18:0) (EC 1.1.1.100), no gene assigned.
- H2O + (2E)-Octadecenoyl-[acp] => 3-Hydroxystearoyl-[acp] in the cytosol. 3hydroxyacyl-acp dehydratase (c18:0) (EC 4.2.1.-), no gene assigned.
- NADH + H+ + (2E)-Octadecenoyl-[acp] => NAD + Stearoyl-[acyl-carrier protein] in the cytosol. rxn07579 (EC 1.3.1.-), no gene assigned.